AGORA2 Cutibacterium acnes HL027PA2: Sphingolipid metabolism
Organism: Cutibacterium acnes HL027PA2
8 reactions and 5 genes.

1. beta-D-Galactosyl-1,4-beta-D-glucosylceramide galactohydrolase (BGBGCGH)
   beta-D-Galactosyl-1,4-beta-D-glucosylceramide + H2O <-> D-Galactose + D-glucosyl-N-acylsphingosine  (cytosol)
   Genes: HMPREF9610_RS03800 or WP_002539603.1

2. beta-D-Galactosyl-1,4-beta-D-glucosylceramide galactohydrolase (BGSLGCGH)
   beta-D-Galactosyl-1,4-beta-D-glucosylceramide + H2O <-> beta D-Galactose + D-glucosyl-N-acylsphingosine  (cytosol)
   Genes: HMPREF9610_RS03800 or WP_002539603.1

3. Phosphatidate Phosphatase (HMR_0767), EC 3.1.3.4
   ceramide 1-phosphate(2-) + H2O -> N-acylsphingosine + phosphate  (cytosol)
   Genes: WP_032497236.1

4. Phosphatidate Phosphatase (HMR_0775), EC 3.1.3.4
   H2O + sphingosine 1-phosphate(1-) -> phosphate + sphingosine(1+)  (cytosol)
   Genes: WP_032497236.1

5. Sphingomyelin Phosphodiesterase (HMR_0795), EC 3.1.4.12
   H2O + sphingomyelin betaine -> choline phosphate(1-) + N-acylsphingosine + H+  (cytosol)
   Genes: HMPREF9610_RS03020

6. S-Adenosyl-L-Methionine:Phosphodimethylethanolamine N-Methyltransferase (r0789), EC 2.1.1.103
   Phosphodimethylethanolamine + S-Adenosyl-L-methionine <-> S-Adenosyl-L-homocysteine + choline phosphate(1-)  (cytosol)
   Genes: WP_002515085.1

7. S-Adenosyl-L-Methionine:Methylethanolamine Phosphate N-Methyltransferase (r0788), EC 2.1.1.103
   N-methylethanolaminium phosphate(1-) + S-Adenosyl-L-methionine <-> Phosphodimethylethanolamine + S-Adenosyl-L-homocysteine + 2 H+  (cytosol)
   Genes: WP_002515085.1

8. 3-Sn-Phosphatidate Phosphohydrolase Sphingolipid Metabolism (r0787), EC 3.1.3.4
   H2O + (2S,3R)-2-azaniumyl-3-hydroxyoctadecyl phosphate -> phosphate + sphinganine(1+)  (cytosol)
   Genes: WP_032497236.1